# Metabolic pathways - Sinorhizobium mexicanum (part 8 of 10)
KEGG pathway emx01100
Organism: Sinorhizobium mexicanum (Prokaryotes > Bacteria > Alphaproteobacteria > Sinorhizobium)
Projected from a reference pathway through KEGG orthologs, so not all of it need apply to this organism.

[Further reactions]
* AMP <=> Adenine. AMP + Diphosphate <=> Adenine + 5-Phospho-alpha-D-ribose 1-diphosphate (R00190, EC 2.4.2.7). Catalysed by adenine phosphoribosyltransferase: FKV68_15230.
* ATP <=> AMP. ATP + H2O <=> AMP + Diphosphate (R00087, EC 3.6.1.9). Catalysed by nucleoside triphosphate diphosphatase: mazG.
* ATP <=> 3',5'-Cyclic AMP. ATP <=> 3',5'-Cyclic AMP + Diphosphate (R00089, EC 4.6.1.1). Catalysed by adenylate cyclase: FKV68_01580, FKV68_02790, FKV68_06400, FKV68_11260, FKV68_11565, FKV68_11580, FKV68_12010, FKV68_12140, FKV68_12530, FKV68_12570, FKV68_13130, FKV68_13420, FKV68_16025, FKV68_16435, FKV68_17610, FKV68_18075, FKV68_18225, FKV68_21460, FKV68_25325, FKV68_25480, FKV68_26465, FKV68_32140, FKV68_32325, FKV68_33020.
* 3',5'-Cyclic AMP <=> AMP. 3',5'-Cyclic AMP + H2O <=> AMP (R00191, EC 3.1.4.53). Catalysed by 3',5'-cyclic-AMP phosphodiesterase: FKV68_02770.
* dATP <=> dADP. dATP + Pyruvate <=> dADP + Phosphoenolpyruvate (R01138, EC 2.7.1.40). Catalysed by pyruvate kinase: pyk.
* dADP <=> dAMP. ATP + dAMP <=> ADP + dADP (R01547, EC 2.7.4.3). Catalysed by adenylate kinase: FKV68_07395, FKV68_08640.
* dAMP <=> Deoxyadenosine. dAMP + H2O <=> Deoxyadenosine + Orthophosphate (R02088, EC 3.1.3.5, 3.1.3.89). Catalysed by 5'/3'-nucleotidase: surE; 5'-nucleotidase: FKV68_05955; 5'-nucleotidase / UDP-sugar diphosphatase: FKV68_17805.
* Deoxyadenosine <=> Deoxyinosine. Deoxyadenosine + H2O <=> Deoxyinosine + Ammonia (R02556, EC 3.5.4.4). Catalysed by adenosine deaminase: FKV68_00915.
* Deoxyadenosine <=> Adenine. Deoxyadenosine + Orthophosphate <=> Adenine + 2-Deoxy-D-ribose 1-phosphate (R02557, EC 2.4.2.1). Catalysed by purine-nucleoside phosphorylase: FKV68_00895.
* Methanesulfonic acid <=> Sulfite. Methanesulfonic acid + NADH + H+ + Oxygen <=> Formaldehyde + NAD+ + Sulfite + H2O (R09513, EC 1.14.13.111). Catalysed by toluene monooxygenase electron transfer component: FKV68_30105.
* Methanesulfonic acid <=> Sulfite. Methanesulfonic acid + Reduced FMN + Oxygen <=> FMN + Sulfite + H2O + Formaldehyde (R10206, EC 1.14.14.34, 1.14.14.5). Catalysed by FMN reductase: FKV68_27135, msuE (FKV68_32935).
* L-Methionine <=> Methanethiol. L-Methionine + H2O <=> Methanethiol + Ammonia + 2-Oxobutanoate (R00654, EC 4.4.1.11). Catalysed by methionine-gamma-lyase: FKV68_14780.
* L-Methionine <=> L-Methionine S-oxide. L-Methionine + Thioredoxin disulfide + H2O <=> L-Methionine S-oxide + Thioredoxin (R02025, EC 1.8.4.14). Catalysed by L-methionine (R)-S-oxide reductase: FKV68_21520, FKV68_31640.
* Cob(II)yrinate a,c diamide <=> Cob(I)yrinate a,c diamide. 2 Cob(II)yrinate a,c diamide + Reduced FMN <=> 2 Cob(I)yrinate a,c diamide + FMN + 2 H+ (R05218, EC 1.16.8.-). Catalysed by cob(II)yrinic acid a,c-diamide reductase: FKV68_10190.
* Cob(I)yrinate a,c diamide <=> Adenosyl cobyrinate a,c diamide. Cob(I)yrinate a,c diamide + ATP <=> Adenosyl cobyrinate a,c diamide + Triphosphate (R05220, EC 2.5.1.17). Catalysed by cob(I)alamin adenosyltransferase: FKV68_17015; cob(I)alamin adenosyltransferase: cobO.
* 1-(5'-Phosphoribosyl)-5-amino-4-imidazolecarboxamide <=> 5-Amino-4-imidazolecarboxyamide. 1-(5'-Phosphoribosyl)-5-amino-4-imidazolecarboxamide + Diphosphate <=> 5-Amino-4-imidazolecarboxyamide + 5-Phospho-alpha-D-ribose 1-diphosphate (R04378, EC 2.4.2.7). Catalysed by adenine phosphoribosyltransferase: FKV68_15230.
* Hypoxanthine <=> Adenine. Adenine + H2O <=> Hypoxanthine + Ammonia (R01244, EC 3.5.4.2). Catalysed by adenine deaminase: ade (FKV68_15415).
* Hypoxanthine <=> Deoxyinosine. Deoxyinosine + Orthophosphate <=> Hypoxanthine + 2-Deoxy-D-ribose 1-phosphate (R02748, EC 2.4.2.1). Catalysed by purine-nucleoside phosphorylase: FKV68_00895.
* IMP <=> Hypoxanthine. IMP + Diphosphate <=> Hypoxanthine + 5-Phospho-alpha-D-ribose 1-diphosphate (R01132, EC 2.4.2.8). Catalysed by hypoxanthine phosphoribosyltransferase: hpt.
* Dimethylallyl diphosphate <=> tRNA containing 6-isopentenyladenosine. Dimethylallyl diphosphate + tRNA adenine <=> Diphosphate + tRNA containing 6-isopentenyladenosine (R01122, EC 2.5.1.75). Catalysed by tRNA dimethylallyltransferase: miaA (FKV68_13935).
* 3-Methyl-2-oxobutanoic acid <=> [Dihydrolipoyllysine-residue (2-methylpropanoyl)transferase] S-(2-methylpropanoyl)dihydrolipoyllysine. 3-Methyl-2-oxobutanoic acid + Enzyme N6-(lipoyl)lysine <=> [Dihydrolipoyllysine-residue (2-methylpropanoyl)transferase] S-(2-methylpropanoyl)dihydrolipoyllysine + CO2 (R01701, EC 1.2.4.4). Catalysed by 2-oxoisovalerate dehydrogenase E1 component subunit alpha: FKV68_18470; 2-oxoisovalerate dehydrogenase E1 component subunit beta: FKV68_18475.
* 2-Oxobutanoate <=> 2-(alpha-Hydroxypropyl)thiamine diphosphate. 2-Oxobutanoate + Thiamin diphosphate <=> 2-(alpha-Hydroxypropyl)thiamine diphosphate + CO2 (R10996, EC 1.2.4.4). Catalysed by 2-oxoisovalerate dehydrogenase E1 component subunit alpha: FKV68_18470; 2-oxoisovalerate dehydrogenase E1 component subunit beta: FKV68_18475.
* 2-(alpha-Hydroxypropyl)thiamine diphosphate <=> Enzyme N6-(S-propyldihydrolipoyl)lysine. 2-(alpha-Hydroxypropyl)thiamine diphosphate + Enzyme N6-(lipoyl)lysine <=> Enzyme N6-(S-propyldihydrolipoyl)lysine + Thiamin diphosphate (R10997, EC 1.2.4.4). Catalysed by 2-oxoisovalerate dehydrogenase E1 component subunit alpha: FKV68_18470; 2-oxoisovalerate dehydrogenase E1 component subunit beta: FKV68_18475.
* (S)-3-Methyl-2-oxopentanoic acid <=> [Dihydrolipoyllysine-residue (2-methylpropanoyl)transferase] S-(2-methylbutanoyl)dihydrolipoyllysine. (S)-3-Methyl-2-oxopentanoic acid + Enzyme N6-(lipoyl)lysine <=> [Dihydrolipoyllysine-residue (2-methylpropanoyl)transferase] S-(2-methylbutanoyl)dihydrolipoyllysine + CO2 (R04225, EC 1.2.4.4). Catalysed by 2-oxoisovalerate dehydrogenase E1 component subunit alpha: FKV68_18470; 2-oxoisovalerate dehydrogenase E1 component subunit beta: FKV68_18475.
* (S)-2-Methylbutanoyl-CoA <=> [Dihydrolipoyllysine-residue (2-methylpropanoyl)transferase] S-(2-methylbutanoyl)dihydrolipoyllysine. (S)-2-Methylbutanoyl-CoA + Enzyme N6-(dihydrolipoyl)lysine <=> CoA + [Dihydrolipoyllysine-residue (2-methylpropanoyl)transferase] S-(2-methylbutanoyl)dihydrolipoyllysine (R03174, EC 2.3.1.168). Catalysed by 2-oxoisovalerate dehydrogenase E2 component (dihydrolipoyl transacylase): FKV68_18480.
* alpha-D-Glucose <=> D-Fructose (R00878, EC 5.3.1.5). Catalysed by xylose isomerase: xylA (FKV68_18275), FKV68_25895.
* D-Fructose <=> D-Fructose 6-phosphate. ATP + D-Fructose <=> ADP + D-Fructose 6-phosphate (R00760, EC 2.7.1.4). Catalysed by fructokinase: FKV68_02845, FKV68_18920.
* D-Fructose 1-phosphate <=> Glycerone phosphate. D-Fructose 1-phosphate <=> Glycerone phosphate + D-Glyceraldehyde (R02568, EC 4.1.2.13). Catalysed by fructose-bisphosphate aldolase, class I: FKV68_17600; fructose-bisphosphate aldolase, class II: FKV68_28285, fba.
* D-Mannose <=> D-Mannose 6-phosphate. Protein N(pi)-phospho-L-histidine + D-Mannose <=> Protein histidine + D-Mannose 6-phosphate (R02630, EC 2.7.1.191). Catalysed by mannose PTS system EIIA component: FKV68_00210.
* alpha-D-Glucose <=> beta-D-Glucose (R01602, EC 5.1.3.3). Catalysed by aldose 1-epimerase: FKV68_19735, FKV68_25235, FKV68_27485.
* beta-D-Glucose <=> beta-D-Glucose 6-phosphate. ATP + beta-D-Glucose <=> ADP + beta-D-Glucose 6-phosphate (R01600, EC 2.7.1.2). Catalysed by glucokinase: FKV68_01045.
* alpha-D-Glucose 6-phosphate <=> alpha-D-Glucose. Protein N(pi)-phospho-L-histidine + D-Glucose <=> Protein histidine + alpha-D-Glucose 6-phosphate (R02738, EC 2.7.1.199). Catalysed by sugar PTS system EIIA component: FKV68_23350.
* CTP <=> CMP. CTP + H2O <=> CMP + Diphosphate (R00515, EC 3.6.1.9, 3.6.1.-). Catalysed by nucleoside triphosphate diphosphatase: mazG; nucleoside triphosphate pyrophosphatase: FKV68_00010, FKV68_03430.
* CMP <=> Cytidine. CMP + H2O <=> Cytidine + Orthophosphate (R00511, EC 3.1.3.5). Catalysed by 5'/3'-nucleotidase: surE; 5'-nucleotidase / UDP-sugar diphosphatase: FKV68_17805.
* Cytidine <=> Uridine. Cytidine + H2O <=> Uridine + Ammonia (R01878, EC 3.5.4.5). Catalysed by cytidine deaminase: FKV68_00890.
* Uracil <=> Cytosine. Cytosine + H2O <=> Uracil + Ammonia (R00974, EC 3.5.4.1). Catalysed by cytosine/creatinine deaminase: FKV68_28865.
* Uracil <=> Pseudouridine 5'-phosphate. Uracil + D-Ribose 5-phosphate <=> Pseudouridine 5'-phosphate + H2O (R01055, EC 4.2.1.70). Catalysed by pseudouridylate synthase: FKV68_10395.
* CDP <=> CMP. ATP + CMP <=> ADP + CDP (R00512, EC 2.7.4.25). Catalysed by CMP/dCMP kinase: FKV68_01530.
* dCTP <=> dUTP. dCTP + H2O <=> dUTP + Ammonia (R02325, EC 3.5.4.13). Catalysed by dCTP deaminase: FKV68_03035.
* dUDP <=> dUMP. ATP + dUMP <=> ADP + dUDP (R02098, EC 2.7.4.9). Catalysed by dTMP kinase: FKV68_09820.
* L-Lysine <=> (3S)-3,6-Diaminohexanoate (R00461, EC 5.4.3.2). Catalysed by lysine 2,3-aminomutase: FKV68_01705.
* D-Lysine <=> 6-Amino-2-oxohexanoate. D-Lysine + 2-Oxo acid <=> 6-Amino-2-oxohexanoate + D-Amino acid (R02851, EC 2.6.1.21). Catalysed by D-alanine transaminase: FKV68_07870, FKV68_24890.
* L-Serine <=> Dehydroalanine. L-Serine <=> Dehydroalanine + H2O (R00590, EC 4.3.1.17). Catalysed by L-serine dehydratase: FKV68_07570.
* L-Serine <=> 5,10-Methylenetetrahydromethanopterin. L-Serine + 5,6,7,8-Tetrahydromethanopterin <=> 5,10-Methylenetetrahydromethanopterin + Glycine + H2O (R09099, EC 2.1.2.1). Catalysed by glycine hydroxymethyltransferase: FKV68_06490.
* D-Glycerate <=> 2-Hydroxy-3-oxopropanoate. D-Glycerate + NAD+ <=> 2-Hydroxy-3-oxopropanoate + NADH + H+ (R01745, EC 1.1.1.60). Catalysed by 2-hydroxy-3-oxopropionate reductase: FKV68_29140, glxR (FKV68_31295).
* D-Glycerate <=> 2-Hydroxy-3-oxopropanoate. D-Glycerate + NADP+ <=> 2-Hydroxy-3-oxopropanoate + NADPH + H+ (R01747, EC 1.1.1.60). Catalysed by 2-hydroxy-3-oxopropionate reductase: FKV68_29140, glxR.
* N-Acetyl-D-glucosamine <=> N-Acetyl-alpha-D-glucosamine 1-phosphate. N-Acetyl-D-glucosamine + ATP <=> N-Acetyl-alpha-D-glucosamine 1-phosphate + ADP (R08968, EC 2.7.1.162, 2.7.1.-). Catalysed by N-acetylmuramate 1-kinase: tsaE.
* Chitobiose <=> N-Acetyl-D-glucosamine. Chitobiose + H2O <=> 2 N-Acetyl-D-glucosamine (R00022, EC 3.2.1.52). Catalysed by beta-N-acetylhexosaminidase: nagZ (FKV68_08180); hexosaminidase: FKV68_27965.
* Uroporphyrinogen I <=> Coproporphyrinogen I. Uroporphyrinogen I <=> Coproporphyrinogen I + 4 CO2 (R04972, EC 4.1.1.37). Catalysed by uroporphyrinogen decarboxylase: FKV68_20540, FKV68_21930.
* Heme <=> Heme O. Heme + H2O + trans,trans-Farnesyl diphosphate <=> Heme O + Diphosphate (R07411, EC 2.5.1.141). Catalysed by heme o synthase: FKV68_04900.
* Heme O <=> Heme A. Heme O + H2O + 2 Acceptor <=> Heme A + 2 Reduced acceptor (R07412, EC 1.17.99.9). Catalysed by heme a synthase: FKV68_06645.
* Hydroxyproline <=> L-1-Pyrroline-3-hydroxy-5-carboxylate. Hydroxyproline + NAD+ <=> L-1-Pyrroline-3-hydroxy-5-carboxylate + NADH + H+ (R03291, EC 1.5.1.2). Catalysed by pyrroline-5-carboxylate reductase: FKV68_15110, FKV68_33010.
* Hydroxyproline <=> L-1-Pyrroline-3-hydroxy-5-carboxylate. Hydroxyproline + NADP+ <=> L-1-Pyrroline-3-hydroxy-5-carboxylate + NADPH + H+ (R03293, EC 1.5.1.2). Catalysed by pyrroline-5-carboxylate reductase: FKV68_15110, FKV68_33010.
* L-Proline <=> D-Proline (R01255, EC 5.1.1.4). Catalysed by proline racemase: FKV68_09300, FKV68_32975.
* alpha-D-Ribose 1-phosphate <=> D-Ribose 5-phosphate (R01057, EC 5.4.2.2, 5.4.2.7). Catalysed by phosphoglucomutase: FKV68_18010; phosphopentomutase: FKV68_00920.
* UMP <=> UTP. UTP + H2O <=> UMP + Diphosphate (R00662, EC 3.6.1.9, 3.6.1.-). Catalysed by nucleoside triphosphate diphosphatase: mazG; nucleoside triphosphate pyrophosphatase: FKV68_00010, FKV68_03430.
* UMP <=> Uridine. UMP + H2O <=> Uridine + Orthophosphate (R00963, EC 3.1.3.5). Catalysed by 5'/3'-nucleotidase: surE; 5'-nucleotidase / UDP-sugar diphosphatase: FKV68_17805.
* UMP <=> Uracil. UMP + Diphosphate <=> Uracil + 5-Phospho-alpha-D-ribose 1-diphosphate (R00966, EC 2.4.2.9). Catalysed by uracil phosphoribosyltransferase: FKV68_00910.
* Thiamin diphosphate <=> Thiamin triphosphate. Thiamin diphosphate + ADP <=> Thiamin triphosphate + AMP (R11319, EC 2.7.4.3). Catalysed by adenylate kinase: FKV68_07395, FKV68_08640.
* Inositol 1-phosphate <=> myo-Inositol. Inositol 1-phosphate + H2O <=> myo-Inositol + Orthophosphate (R01185, EC 3.1.3.25). Catalysed by myo-inositol-1(or 4)-monophosphatase: FKV68_04390, FKV68_17670, FKV68_33495.
* myo-Inositol <=> 2,4,6/3,5-Pentahydroxycyclohexanone. myo-Inositol + NAD+ <=> 2,4,6/3,5-Pentahydroxycyclohexanone + NADH + H+ (R01183, EC 1.1.1.18). Catalysed by myo-inositol 2-dehydrogenase / D-chiro-inositol 1-dehydrogenase: iolG (FKV68_15685).
* 2,4,6/3,5-Pentahydroxycyclohexanone <=> 3D-3,5/4-Trihydroxycyclohexane-1,2-dione. 2,4,6/3,5-Pentahydroxycyclohexanone <=> 3D-3,5/4-Trihydroxycyclohexane-1,2-dione + H2O (R02782, EC 4.2.1.44). Catalysed by inosose dehydratase: iolE (FKV68_02160), FKV68_25540.
* 3D-3,5/4-Trihydroxycyclohexane-1,2-dione <=> 5-Deoxy-D-glucuronate. 3D-3,5/4-Trihydroxycyclohexane-1,2-dione + H2O <=> 5-Deoxy-D-glucuronate (R08603, EC 3.7.1.22). Catalysed by 3D-(3,5/4)-trihydroxycyclohexane-1,2-dione acylhydrolase (decyclizing): iolD (FKV68_02165).
* 5-Deoxy-D-glucuronate <=> 2-Deoxy-5-keto-D-gluconic acid (R08503, EC 5.3.1.30). Catalysed by 5-deoxy-glucuronate isomerase: iolB (FKV68_02155).
* Menaquinone <=> Menaquinol. Menaquinone + H+ + NADH <=> Menaquinol + NAD+ (R02964, EC 1.6.5.2). Catalysed by NAD(P)H dehydrogenase (quinone): FKV68_27580; NAD(P)H dehydrogenase (quinone): wrbA (FKV68_09550), wrbA (FKV68_21720); NAD(P)H dehydrogenase (quinone): FKV68_13695, FKV68_13795.
* 4-Hydroxybenzoate <=> 3,4-Dihydroxybenzoate. 4-Hydroxybenzoate + Oxygen + NADPH + H+ <=> 3,4-Dihydroxybenzoate + NADP+ + H2O (R01298, EC 1.14.13.2). Catalysed by p-hydroxybenzoate 3-monooxygenase: pobA (FKV68_25370).
* 2-Polyprenyl-6-methoxyphenol <=> 2-Polyprenyl-6-methoxy-1,4-benzoquinone. 2-Polyprenyl-6-methoxyphenol + Oxygen <=> 2-Polyprenyl-6-methoxy-1,4-benzoquinone + H2O (R08773, EC 1.14.13.-). Catalysed by 2-octaprenyl-6-methoxyphenol hydroxylase: FKV68_09385, FKV68_19780.
* 2-Polyprenyl-6-methoxy-1,4-benzoquinone <=> 2-Polyprenyl-3-methyl-6-methoxy-1,4-benzoquinone. 2-Polyprenyl-6-methoxy-1,4-benzoquinone + S-Adenosyl-L-methionine <=> 2-Polyprenyl-3-methyl-6-methoxy-1,4-benzoquinone + S-Adenosyl-L-homocysteine (R08774). Catalysed by demethylmenaquinone methyltransferase / 2-methoxy-6-polyprenyl-1,4-benzoquinol methylase: ubiE.
* Links Ubiquinol and Ubiquinone. 2 Ubiquinol + Oxygen + 4 H+ <=> 2 Ubiquinone + 2 H2O + 4 H+ (R11325, EC 7.1.1.7). Catalysed by cytochrome bd ubiquinol oxidase subunit I: FKV68_03235; cytochrome bd ubiquinol oxidase subunit II: cydB (FKV68_03230).
* meso-2,6-Diaminoheptanedioate <=> UDP-N-acetylmuramoyl-L-alanyl-gamma-D-glutamyl-meso-2,6-diaminopimelate. ATP + UDP-N-acetylmuramoyl-L-alanyl-D-glutamate + meso-2,6-Diaminoheptanedioate <=> ADP + Orthophosphate + UDP-N-acetylmuramoyl-L-alanyl-gamma-D-glutamyl-meso-2,6-diaminopimelate (R02788, EC 6.3.2.13). Catalysed by UDP-N-acetylmuramoyl-L-alanyl-D-glutamate--2,6-diaminopimelate ligase: FKV68_14305.
* UDP-N-acetylmuramoyl-L-alanyl-gamma-D-glutamyl-meso-2,6-diaminopimelate <=> UDP-N-acetylmuramoyl-L-alanyl-D-glutamyl-6-carboxy-L-lysyl-D-alanyl-D-alanine. ATP + UDP-N-acetylmuramoyl-L-alanyl-gamma-D-glutamyl-meso-2,6-diaminopimelate + D-Alanyl-D-alanine <=> ADP + Orthophosphate + UDP-N-acetylmuramoyl-L-alanyl-D-glutamyl-6-carboxy-L-lysyl-D-alanyl-D-alanine (R04617, EC 6.3.2.10). Catalysed by UDP-N-acetylmuramoyl-tripeptide--D-alanyl-D-alanine ligase: FKV68_14300.
* UDP-N-acetylmuramoyl-L-alanyl-D-glutamyl-6-carboxy-L-lysyl-D-alanyl-D-alanine <=> Undecaprenyl-diphospho-N-acetylmuramoyl-L-alanyl-D-glutamyl-meso-2,6-diaminopimeloyl-D-alanyl-D-alanine. UDP-N-acetylmuramoyl-L-alanyl-D-glutamyl-6-carboxy-L-lysyl-D-alanyl-D-alanine + di-trans,poly-cis-Undecaprenyl phosphate <=> UMP + Undecaprenyl-diphospho-N-acetylmuramoyl-L-alanyl-D-glutamyl-meso-2,6-diaminopimeloyl-D-alanyl-D-alanine (R05630, EC 2.7.8.13). Catalysed by phospho-N-acetylmuramoyl-pentapeptide-transferase: FKV68_14295.
* Undecaprenyl-diphospho-N-acetylmuramoyl-L-alanyl-D-glutamyl-meso-2,6-diaminopimeloyl-D-alanyl-D-alanine <=> Undecaprenyl-diphospho-N-acetylmuramoyl-(N-acetylglucosamine)-L-alanyl-D-glutamyl-meso-2,6-diaminopimeloyl-D-alanyl-D-alanine. Undecaprenyl-diphospho-N-acetylmuramoyl-L-alanyl-D-glutamyl-meso-2,6-diaminopimeloyl-D-alanyl-D-alanine + UDP-N-acetyl-alpha-D-glucosamine <=> Undecaprenyl-diphospho-N-acetylmuramoyl-(N-acetylglucosamine)-L-alanyl-D-glutamyl-meso-2,6-diaminopimeloyl-D-alanyl-D-alanine + UDP (R05032, EC 2.4.1.227). Catalysed by UDP-N-acetylglucosamine--N-acetylmuramyl-(pentapeptide) pyrophosphoryl-undecaprenol N-acetylglucosamine transferase: murG (FKV68_14280).
* UDP-glucose <=> D-Glucose 1-phosphate. UDP-glucose + H2O <=> UMP + D-Glucose 1-phosphate (R00287, EC 3.6.1.9). Catalysed by nucleoside triphosphate diphosphatase: mazG.
* Sucrose <=> D-Glucose + D-Fructose. Sucrose + H2O <=> D-Fructose + D-Glucose (R00801, EC 3.2.1.20, 3.2.1.26). Catalysed by alpha-glucosidase: FKV68_03850, FKV68_15425; beta-fructofuranosidase: FKV68_23055.
* alpha,alpha'-Trehalose 6-phosphate <=> alpha,alpha-Trehalose. alpha,alpha'-Trehalose 6-phosphate + H2O <=> alpha,alpha-Trehalose + Orthophosphate (R02778, EC 3.1.3.12). Catalysed by trehalose 6-phosphate phosphatase: otsB (FKV68_27900).
* Cellobiose <=> D-Glucose. Cellobiose + H2O <=> 2 D-Glucose (R00306, EC 3.2.1.21). Catalysed by beta-glucosidase: FKV68_18260.
* Cellodextrin <=> Cellobiose. Cellodextrin + (n-2) H2O <=> (n-2) D-Glucose + Cellobiose (R02887, EC 3.2.1.21). Catalysed by beta-glucosidase: FKV68_18260.
* beta-D-Glucoside <=> D-Glucose. beta-D-Glucoside + H2O <=> D-Glucose + ROH (R03527, EC 3.2.1.21). Catalysed by beta-glucosidase: FKV68_18260.
* D-Glucuronolactone <=> D-Glucarate. D-Glucuronolactone + NAD+ + 2 H2O <=> D-Glucarate + NADH + H+ (R02957, EC 1.2.1.3). Catalysed by aldehyde dehydrogenase (NAD+): FKV68_08595, FKV68_08655, FKV68_16310, FKV68_31250.
* 5-Dehydro-4-deoxy-D-glucarate <=> 2,5-Dioxopentanoate. 5-Dehydro-4-deoxy-D-glucarate <=> 2,5-Dioxopentanoate + H2O + CO2 (R02279, EC 4.2.1.41). Catalysed by 5-dehydro-4-deoxyglucarate dehydratase: kdgD (FKV68_25865).
* 2,5-Dioxopentanoate <=> 2-Oxoglutarate. 2,5-Dioxopentanoate + NAD+ + H2O <=> 2-Oxoglutarate + NADH + H+ (R11768, EC 1.2.1.-). Catalysed by alpha-ketoglutaric semialdehyde dehydrogenase: FKV68_15645.
* 5-Dehydro-4-deoxy-D-glucarate <=> 2-Hydroxy-3-oxopropanoate. 5-Dehydro-4-deoxy-D-glucarate <=> Pyruvate + 2-Hydroxy-3-oxopropanoate (R02754, EC 4.1.2.20). Catalysed by 2-dehydro-3-deoxyglucarate aldolase: FKV68_21245.
* L-Arabinonate <=> 2-Dehydro-3-deoxy-L-arabinonate. L-Arabinonate <=> 2-Dehydro-3-deoxy-L-arabinonate + H2O (R02522, EC 4.2.1.25). Catalysed by L-arabonate dehydrase: FKV68_15640.
* O-Succinyl-L-homoserine <=> 2-Oxobutanoate. O-Succinyl-L-homoserine + H2O <=> 2-Oxobutanoate + Succinate + Ammonia (R00999, EC 2.5.1.48). Catalysed by cystathionine gamma-synthase: metB.
* O-Succinyl-L-homoserine <=> L-Homocysteine. O-Succinyl-L-homoserine + Hydrogen sulfide <=> L-Homocysteine + Succinate (R01288, EC 2.5.1.48, 2.5.1.-). Catalysed by cystathionine gamma-synthase: metB; O-succinylhomoserine sulfhydrylase: FKV68_03030.
* Indole-3-acetaldehyde <=> Indole-3-acetate. Indole-3-acetaldehyde + NAD+ + H2O <=> Indole-3-acetate + NADH + H+ (R02678, EC 1.2.1.3). Catalysed by aldehyde dehydrogenase (NAD+): FKV68_08595, FKV68_08655, FKV68_16310, FKV68_31250.
* (Indol-3-yl)acetamide <=> Indole-3-acetate. (Indol-3-yl)acetamide + H2O <=> Indole-3-acetate + Ammonia (R03096, EC 3.5.1.4). Catalysed by amidase: FKV68_08480, FKV68_08790.
* 3-Indoleacetonitrile <=> Indole-3-acetate. 3-Indoleacetonitrile + 2 H2O <=> Indole-3-acetate + Ammonia (R03093, EC 3.5.5.1). Catalysed by nitrilase: FKV68_28560, FKV68_28790.
* 3-Oxoadipate <=> 2-Maleylacetate. 3-Oxoadipate + NAD+ <=> 2-Maleylacetate + NADH + H+ (R02988, EC 1.3.1.32). Catalysed by maleylacetate reductase: FKV68_30260.
* 3-Oxoadipate <=> 2-Maleylacetate. 3-Oxoadipate + NADP+ <=> 2-Maleylacetate + NADPH + H+ (R02989, EC 1.3.1.32). Catalysed by maleylacetate reductase: FKV68_30260.
* Formylanthranilate <=> Anthranilate. Formylanthranilate + H2O <=> Formate + Anthranilate (R00988, EC 3.5.1.9). Catalysed by arylformamidase: FKV68_27140, FKV68_32090.
* 3-Hydroxyanthranilate <=> Cinnavalininate. 2 3-Hydroxyanthranilate + 4 Oxygen <=> Cinnavalininate + 2 Superoxide + 2 Hydrogen peroxide + 2 H+ (R02670, EC 1.11.1.21, 1.11.1.6). Catalysed by catalase: FKV68_08920, FKV68_29420; catalase-peroxidase: katG.
* Nicotinate D-ribonucleotide <=> Nicotinate. Nicotinate D-ribonucleotide + Diphosphate + ADP + Orthophosphate <=> Nicotinate + 5-Phospho-alpha-D-ribose 1-diphosphate + ATP + H2O + H+ (R01724, EC 6.3.4.21). Catalysed by nicotinate phosphoribosyltransferase: pncB (FKV68_03360).
* Nicotinate <=> Nicotinamide. Nicotinamide + H2O <=> Nicotinate + Ammonia (R01268, EC 3.5.1.19). Catalysed by nicotinamidase/pyrazinamidase: pncA (FKV68_03350).
* Nicotinate D-ribonucleotide <=> Deamino-NAD+. Deamino-NAD+ + H2O <=> AMP + Nicotinate D-ribonucleotide (R03004, EC 3.6.1.22, 3.6.1.9). Catalysed by NAD+ diphosphatase: nudC (FKV68_01390); nucleoside triphosphate diphosphatase: mazG.
* Nicotinate D-ribonucleotide <=> Nicotinate D-ribonucleoside. Nicotinate D-ribonucleotide + H2O <=> Nicotinate D-ribonucleoside + Orthophosphate (R03346, EC 3.1.3.5). Catalysed by 5'/3'-nucleotidase: surE; 5'-nucleotidase / UDP-sugar diphosphatase: FKV68_17805.
* Nicotinate D-ribonucleoside <=> Nicotinate. Nicotinate D-ribonucleoside + Orthophosphate <=> Nicotinate + alpha-D-Ribose 1-phosphate + H+ (R02295, EC 2.4.2.1). Catalysed by purine-nucleoside phosphorylase: FKV68_00895.
* NAD+ <=> NADP+. ATP + NAD+ <=> ADP + NADP+ (R00104, EC 2.7.1.23). Catalysed by NAD+ kinase: FKV68_07160.
* NAD+ <=> NADP+. NADPH + NAD+ <=> NADP+ + NADH (R00112, EC 1.6.1.1). Catalysed by NAD(P) transhydrogenase: FKV68_08305.
* NAD+ <=> NADP+. NADPH + NAD+ + H+ <=> NADP+ + NADH + H+ (R13176, EC 7.1.1.1). Catalysed by proton-translocating NAD(P)+ transhydrogenase subunit alpha: FKV68_18100, FKV68_18105; proton-translocating NAD(P)+ transhydrogenase subunit beta: FKV68_18095.
* dGDP <=> dGTP. dGTP + Pyruvate <=> dGDP + Phosphoenolpyruvate (R01858, EC 2.7.1.40). Catalysed by pyruvate kinase: pyk.
* dGDP <=> dGMP. ATP + dGMP <=> ADP + dGDP (R02090, EC 2.7.4.8). Catalysed by guanylate kinase: FKV68_06180.
* dCDP <=> dCMP. ATP + dCMP <=> ADP + dCDP (R01665, EC 2.7.4.25). Catalysed by CMP/dCMP kinase: FKV68_01530.
* Links Enzyme N6-(lipoyl)lysine + 4-Methyl-2-oxopentanoate and [Dihydrolipoyllysine-residue (2-methylpropanoyl)transferase] S-(3-methylbutanoyl)dihydrolipoyllysine. 4-Methyl-2-oxopentanoate + Enzyme N6-(lipoyl)lysine <=> [Dihydrolipoyllysine-residue (2-methylpropanoyl)transferase] S-(3-methylbutanoyl)dihydrolipoyllysine + CO2 (R01702, EC 1.2.4.4). Catalysed by 2-oxoisovalerate dehydrogenase E1 component subunit alpha: FKV68_18470; 2-oxoisovalerate dehydrogenase E1 component subunit beta: FKV68_18475.
* L-Alanine <=> Pyruvate. L-Alanine + NAD+ + H2O <=> Pyruvate + Ammonia + NADH + H+ (R00396, EC 1.4.1.1). Catalysed by alanine dehydrogenase: ald (FKV68_09670).
* L-Alanine <=> D-Alanine (R00401, EC 5.1.1.1). Catalysed by alanine racemase: alr (FKV68_06080), alr (FKV68_16785).
* 2,3-Dihydroxytoluene <=> 2-Hydroxy-6-keto-2,4-heptadienoate. 2,3-Dihydroxytoluene + Oxygen <=> 2-Hydroxy-6-keto-2,4-heptadienoate (R04089, EC 1.13.11.2). Catalysed by catechol 2,3-dioxygenase: FKV68_05405.
* Formate <=> CO2. Formate + NAD+ <=> H+ + CO2 + NADH (R00519, EC 1.17.1.9). Catalysed by formate dehydrogenase major subunit: FKV68_19020, fdnG (FKV68_24995); formate dehydrogenase iron-sulfur subunit: FKV68_19030, fdxH (FKV68_25000); formate dehydrogenase subunit delta: FKV68_19010; formate dehydrogenase subunit gamma: FKV68_19035, FKV68_25005.
* L-Citrulline <=> L-Arginine. L-Arginine + H2O <=> L-Citrulline + Ammonia (R00552, EC 3.5.3.6). Catalysed by arginine deiminase: arcA (FKV68_00410), arcA (FKV68_01325).
* 4-Guanidinobutanamide <=> 4-Guanidinobutanoate. 4-Guanidinobutanamide + H2O <=> 4-Guanidinobutanoate + Ammonia (R03180, EC 3.5.1.4). Catalysed by amidase: FKV68_08480, FKV68_08790.
* D-Arginine <=> 5-Guanidino-2-oxopentanoate. D-Arginine + 2-Oxo acid <=> 5-Guanidino-2-oxopentanoate + D-Amino acid (R02924, EC 2.6.1.21). Catalysed by D-alanine transaminase: FKV68_07870, FKV68_24890.
* L-Arginine <=> 5-Guanidino-2-oxopentanoate. L-Arginine + Pyruvate <=> 5-Guanidino-2-oxopentanoate + L-Alanine (R08197, EC 2.6.1.84). Catalysed by arginine:pyruvate transaminase: FKV68_03275.
* L-Arginine <=> Octopine. Octopine + H2O + Acceptor <=> L-Arginine + Pyruvate + Reduced acceptor (R12707). Catalysed by octopine oxidase subunit B: FKV68_20860.
* Indole <=> L-Tryptophan. L-Serine + Indole <=> L-Tryptophan + H2O (R00674, EC 4.2.1.20). Catalysed by tryptophan synthase alpha chain: FKV68_00155; tryptophan synthase beta chain: trpB.
* 3-Dehydroshikimate <=> Shikimate. Shikimate + NAD+ <=> 3-Dehydroshikimate + NADH + H+ (R06847, EC 1.1.1.24). Catalysed by quinate/shikimate dehydrogenase (NAD+): FKV68_32805.
* Pyridoxal phosphate <=> Pyridoxamine phosphate. Pyridoxamine phosphate + H2O + Oxygen <=> Pyridoxal phosphate + Ammonia + Hydrogen peroxide (R00277, EC 1.4.3.5). Catalysed by pyridoxamine 5'-phosphate oxidase: pdxH.
* Pyridoxamine phosphate <=> Pyridoxamine. ATP + Pyridoxamine <=> ADP + Pyridoxamine phosphate (R02493, EC 2.7.1.35). Catalysed by pyridoxine kinase: pdxY.
* D-Gluconic acid <=> D-Glucono-1,5-lactone. D-Glucono-1,5-lactone + H2O <=> D-Gluconic acid (R01519, EC 3.1.1.17). Catalysed by gluconolactonase: FKV68_30950, FKV68_32160.
* D-Glucono-1,5-lactone <=> D-Glucose. D-Glucose + Ubiquinone <=> D-Glucono-1,5-lactone + Ubiquinol (R06620, EC 1.1.5.2). Catalysed by quinoprotein glucose dehydrogenase: FKV68_05375.
* D-Gluconic acid <=> 6-Phospho-D-gluconate. ATP + D-Gluconic acid <=> ADP + 6-Phospho-D-gluconate (R01737, EC 2.7.1.12). Catalysed by gluconokinase: FKV68_28110, FKV68_32680.
* 2-Dehydro-3-deoxy-D-gluconate <=> (4S)-4,6-Dihydroxy-2,5-dioxohexanoate. 2-Dehydro-3-deoxy-D-gluconate + NAD+ <=> (4S)-4,6-Dihydroxy-2,5-dioxohexanoate + NADH + H+ (R01542, EC 1.1.1.127). Catalysed by 2-dehydro-3-deoxy-D-gluconate 5-dehydrogenase: kduD (FKV68_31800).
* O-Phospho-L-serine <=> L-Cysteine. O-Phospho-L-serine + Hydrogen sulfide <=> L-Cysteine + Orthophosphate (R07274, EC 2.5.1.47). Catalysed by cysteine synthase: cysK, FKV68_09695.
* Thymine <=> Thymidine. Thymidine + Orthophosphate <=> Thymine + 2-Deoxy-D-ribose 1-phosphate (R01570, EC 2.4.2.4). Catalysed by thymidine phosphorylase: deoA (FKV68_00900).
* Thymidine <=> dTMP. ATP + Thymidine <=> ADP + dTMP (R01567, EC 2.7.1.21). Catalysed by thymidine kinase: FKV68_15380.
* dTTP <=> dTMP. dTTP + H2O <=> dTMP + Diphosphate (R11323, EC 3.6.1.9, 3.6.1.-). Catalysed by nucleoside triphosphate diphosphatase: mazG; nucleoside triphosphate pyrophosphatase: FKV68_00010, FKV68_03430.
* Thymidine <=> dTMP. dTMP + H2O <=> Thymidine + Orthophosphate (R01569, EC 3.1.3.5, 3.1.3.89). Catalysed by 5'/3'-nucleotidase: surE; 5'-nucleotidase: FKV68_05955; 5'-nucleotidase / UDP-sugar diphosphatase: FKV68_17805.
* Toluene <=> 4-Cresol. Toluene + NADH + H+ + Oxygen <=> 4-Cresol + NAD+ + H2O (R05666, EC 1.14.13.236). Catalysed by toluene monooxygenase electron transfer component: FKV68_30105.
* 7,8-Diaminononanoate <=> 8-Amino-7-(carboxyamino)nonanoate. 7,8-Diaminononanoate + CO2 <=> 8-Amino-7-(carboxyamino)nonanoate (R12933, EC 6.3.3.3). Catalysed by dethiobiotin synthetase: bioD.
* 3-Hydroxypimeloyl-CoA <=> 3-Oxopimeloyl-CoA. 3-Hydroxypimeloyl-CoA + NAD+ <=> 3-Oxopimeloyl-CoA + NADH + H+ (R05305, EC 1.1.1.35). Catalysed by 3-hydroxyacyl-CoA dehydrogenase / enoyl-CoA hydratase / 3-hydroxybutyryl-CoA epimerase: FKV68_03100.
* Biotin <=> Biotinyl-5'-AMP. ATP + Biotin <=> Diphosphate + Biotinyl-5'-AMP (R01074, EC 6.3.4.15). Catalysed by BirA family transcriptional regulator, biotin operon repressor / biotin---[acetyl-CoA-carboxylase] ligase: FKV68_06880.
